O-Antigen repeat unit biosynthesis - Klebsiella pneumoniae subsp. rhinoscleromatis SB3432
KEGG pathway kpr00542
Organism: Klebsiella pneumoniae subsp. rhinoscleromatis SB3432 (Prokaryotes > Bacteria > Enterobacteria > Klebsiella)
Genes are placed on KEGG's reference pathway by orthology. The organism may not use every step.
Class: Metabolism > Glycan biosynthesis and metabolism

Genes:
* rfe (KPR_0238): highly similar to putative undecaprenyl-phosphate alpha-N-acetylglucosaminyltransferase from Escherichia coli O44:H18 strain 042 - EAEC (tr|D3H3Z3) [K02851; EC 2.7.8.33, 2.7.8.35]
